One subsystem of Path2Models BMID000000140770, a genome-scale metabolic model of Bartonella grahamii (strain as4aup): 20 reactions and 22 genes.
The model assigns no subsystems; reactions are grouped by the KEGG pathway of their KEGG reaction, so a group may be only a fragment of its pathway. Arrows are two-way because the pipeline did not curate directions.

1. pyruvate:pyruvate acetaldehydetransferase (decarboxylating), EC 2.2.1.6, 4.1.3.18
   H(+) + 2 pyruvate ⇌ CO(2) + 2-acetyllactate  (intracellular)
   Genes: Bgr_13670 or MetaCyc_GJI6_1364_MONOMER

2. 2,3-Dihydroxy-3-methylbutanoate:NADP+ oxidoreductase (isomerizing), EC 1.1.1.86
   H(+) + 2-acetyllactate + NADPH ⇌ NADP(+) + 2,3-dihydroxy-3-methylbutanoate  (intracellular)
   Genes: Bgr_13600 or MetaCyc_GJI6_1357_MONOMER

3. 2,3-Dihydroxy-3-methylbutanoate hydro-lyase, EC 4.2.1.9
   2,3-dihydroxy-3-methylbutanoate ⇌ H2O + 3-methyl-2-oxobutanoate  (intracellular)
   Genes: Bgr_00970 or MetaCyc_GJI6_97_MONOMER

4. L-Valine:2-oxoglutarate aminotransferase, EC 2.6.1.42, 2.6.1.6
   3-methyl-2-oxobutanoate + L-glutamate ⇌ L-valine zwitterion + 2-oxoglutarate  (intracellular)
   Genes: Bgr_12240 or MetaCyc_GJI6_1223_MONOMER

5. 5,10-Methylenetetrahydrofolate:3-methyl-2-oxobutanoate hydroxymethyltransferase, EC 2.1.2.11
   (6R)-5,10-methylenetetrahydrofolate + H2O + 3-methyl-2-oxobutanoate ⇌ (6S)-5,6,7,8-tetrahydrofolate + 2-dehydropantoate  (intracellular)
   Genes: Bgr_05960 or MetaCyc_GJI6_594_MONOMER

6. (R)-Pantoate:NADP+ 2-oxidoreductase, EC 1.1.1.169
   H(+) + NADPH + 2-dehydropantoate ⇌ NADP(+) + (R)-pantoate  (intracellular)

7. (R)-Pantoate:beta-alanine ligase (AMP-forming), EC 6.3.2.1
   H(+) + diphosphate(3-) + AMP + (R)-pantothenate ⇌ beta-alanine zwitterion + ATP + (R)-pantoate  (intracellular)
   Genes: Bgr_05950 or MetaCyc_GJI6_593_MONOMER

8. Pantothenate amidohydrolase, EC 3.5.1.22
   H2O + (R)-pantothenate ⇌ beta-alanine zwitterion + (R)-pantoate  (intracellular)
   Genes: Bgr_05950

9. (R)-4-phosphopantoate:beta-alanine ligase (AMP-forming), EC 6.3.2.36
   H(+) + diphosphate(3-) + AMP + (R)-4'-phosphopantothenate ⇌ beta-alanine zwitterion + (R)-4-phosphonatopantoate + ATP  (intracellular)
   Genes: MetaCyc_GJI6_35_MONOMER

10. N-[(R)-4'-Phosphopantothenoyl]-L-cysteine carboxy-lyase, EC 4.1.1.36
   H(+) + N-[(R)-4-phosphonatopantothenoyl]-L-cysteinate ⇌ CO(2) + D-pantetheine 4'-phosphate  (intracellular)
   Genes: Bgr_00350 or MetaCyc_GJI6_35_MONOMER

11. ATP:pantothenate 4'-phosphotransferase, EC 2.7.1.33, 2.7.1.34
   H(+) + D-pantetheine 4'-phosphate + ADP ⇌ pantetheine + ATP  (intracellular)
   Genes: Bgr_02150

12. ATP:pantetheine-4'-phosphate adenylyltransferase, EC 2.7.7.3
   H(+) + ATP + D-pantetheine 4'-phosphate ⇌ diphosphate(3-) + 3'-dephospho-CoA(2-)  (intracellular)
   Genes: Bgr_12360 or MetaCyc_GJI6_1234_MONOMER

13. ATP:dephospho-CoA 3'-phosphotransferase, EC 2.7.1.24
   H(+) + CoA + ADP ⇌ ATP + 3'-dephospho-CoA(2-)  (intracellular)
   Genes: Bgr_00040 or MetaCyc_GJI6_4_MONOMER

14. Dephospho-CoA nucleotidohydrolase, EC 3.6.1.9
   H2O + 3'-dephospho-CoA(2-) ⇌ 2 H(+) + AMP + D-pantetheine 4'-phosphate  (intracellular)
   Genes: Bgr_12360

15. [Acyl-carrier-protein] 4'-pantetheine-phosphohydrolase, EC 3.1.4.14
   H2O + holo-[acyl-carrier protein] ⇌ apo-[acyl-carrier protein] + D-pantetheine 4'-phosphate  (intracellular)

16. CoA:apo-[acyl-carrier-protein] pantetheinephosphotransferase, EC 2.7.8.-, 2.7.8.7
   CoA + apo-[acyl-carrier protein] ⇌ adenosine 3',5'-bisphosphate + holo-[acyl-carrier protein]  (intracellular)
   Genes: Bgr_05900 or MetaCyc_GJI6_588_MONOMER

17. (R)-4'-Phosphopantothenate:L-cysteine ligase, EC 6.3.2.5
   H(+) + diphosphate(3-) + AMP + N-[(R)-4-phosphonatopantothenoyl]-L-cysteinate ⇌ ATP + (R)-4'-phosphopantothenate + L-cysteine zwitterion  (intracellular)
   Genes: Bgr_00350

18. (R)-4'-Phosphopantothenate:L-cysteine ligase, EC 6.3.2.5
   (R)-4'-phosphopantothenate + L-cysteine zwitterion + CTP(3-) ⇌ H(+) + diphosphate(3-) + CMP + N-[(R)-4-phosphonatopantothenoyl]-L-cysteinate  (intracellular)
   Genes: Bgr_00350 or MetaCyc_GJI6_35_MONOMER

19. ATP:pantothenate 4'-phosphotransferase, EC 2.7.1.33
   H(+) + N-[(R)-4-phosphonatopantothenoyl]-L-cysteinate + ADP ⇌ ATP + N-[(R)-pantothenoyl]-L-cysteinate  (intracellular)
   Genes: Bgr_02150

20. ATP:pantothenate 4'-phosphotransferase, EC 2.7.1.33
   H(+) + (R)-4'-phosphopantothenate + ADP ⇌ ATP + (R)-pantothenate  (intracellular)
   Genes: Bgr_02150 or MetaCyc_GJI6_215_MONOMER

Genes: Bgr_12240, MetaCyc_GJI6_1223_MONOMER, Bgr_00970, MetaCyc_GJI6_97_MONOMER, Bgr_13670, MetaCyc_GJI6_1364_MONOMER, Bgr_05950, MetaCyc_GJI6_593_MONOMER, Bgr_00040, MetaCyc_GJI6_4_MONOMER, Bgr_05900, MetaCyc_GJI6_588_MONOMER, Bgr_02150, Bgr_00350, MetaCyc_GJI6_35_MONOMER, MetaCyc_GJI6_215_MONOMER, Bgr_05960, MetaCyc_GJI6_594_MONOMER, Bgr_13600, MetaCyc_GJI6_1357_MONOMER, Bgr_12360, MetaCyc_GJI6_1234_MONOMER

Subsystem: Pantothenate and CoA biosynthesis